ABC transporters - Bifidobacterium dentium JCM 1195 = DSM 20436
KEGG pathway bdn02010
Organism: Bifidobacterium dentium JCM 1195 = DSM 20436 (Prokaryotes > Bacteria > Actinomycetota > Bifidobacterium)
Derived from the reference map by orthology, which does not show that the pathway is active here.
Class: Environmental Information Processing > Membrane transport

The ATP-binding cassette (ABC) transporters form one of the largest known protein families, and are widespread in bacteria, archaea, and eukaryotes. They couple ATP hydrolysis to active transport of a wide variety of substrates such as ions, sugars, lipids, sterols, peptides, proteins, and drugs. The structure of a prokaryotic ABC transporter usually consists of three components; typically two integral membrane proteins each having six transmembrane segments, two peripheral proteins that bind and hydrolyze ATP, and a periplasmic (or lipoprotein) substrate-binding protein. Many of the genes for the three components form operons as in fact observed in many bacterial and archaeal genomes. On the other hand, in a typical eukaryotic ABC transporter, the membrane spanning protein and the ATP-binding protein are fused, forming a multi-domain protein with the membrane-spanning domain (MSD) and the nucleotide-binding domain (NBD).

Interactions and regulation (reference wiring, genes placed by orthology)
  Orthophosphate is linked to the complex of BBDE_0373 [pstB] + BBDE_0372 [pstA] + BBDE_0370 [pstC]/BBDE_0371 [pstC] + BBDE_0369 [pstS] (relation type not given).
  L-Glutamine is linked to the complex of BBDE_0753 [glnQ] + BBDE_0752 [glnH] (relation type not given).
  L-Cystine is linked to the complex of BBDE_0670 [tcyB] + BBDE_0669 [tcyA] (relation type not given).
  L-Glutamate is linked to the complex of BBDE_0754 [gluA] + BBDE_0757 [gluD] + BBDE_0756 [gluC] + BBDE_0755 [gluB]/BBDE_1165 [gluB] (relation type not given).
  Maltose/Maltodextrin is linked to BBDE_2104 [msmX] (relation type not given).
  Galactose oligosaccharide/Cyclomaltodextrin/Maltodextrin is linked to the complex of BBDE_2104 [msmX] + BBDE_2065 [ganQ] + BBDE_2066 [ganP] + BBDE_2067 [cycB] (relation type not given).
  L-Valine/L-Leucine/L-Isoleucine is linked to the complex of BBDE_0089 [livF]/BBDE_0581 [livF] + BBDE_0580 [livG]/BBDE_0088 [livG] + BBDE_0579 [livM]/BBDE_0087 [livM] + BBDE_0578 [livH]/BBDE_0086 [livH] + BBDE_0577 [livK]/BBDE_0091 [livK]/BBDE_0090 [livK] (relation type not given).
  Melibiose/Raffinose/Isomaltotriose is linked to the complex of BBDE_2104 [msmX] + BBDE_0540 [msmG] group (BBDE_0540 [msmG], BBDE_2041 [msmG], BBDE_2091 [msmG], BBDE_0468 [msmG], BBDE_2028 [msmG], BBDE_2033 [msmG]) + BBDE_0539 [msmF] group (BBDE_0539 [msmF], BBDE_2042 [msmF], BBDE_2092 [msmF], BBDE_0467 [msmF], BBDE_2029 [msmF], BBDE_0116 [msmF]) + BBDE_0538 [msmE] group (BBDE_0538 [msmE], BBDE_2043 [msmE], BBDE_2093 [msmE], BBDE_0466 [msmE], BBDE_2030 [msmE], BBDE_0115 [msmE]) (relation type not given).
  Mannitol/D-Sorbitol is linked to BBDE_2104 [msmX] (relation type not given).
  D-Methionine is linked to the complex of BBDE_0663 [metN]/BBDE_0672 [metN]/BBDE_1321 [metN] + BBDE_0665 [metI]/BBDE_0673 [metI]/BBDE_1320 [metI] + BBDE_0662 [metQ]/BBDE_0674 [metQ]/BBDE_1322 [metQ] (relation type not given).
  Sucrose/Maltose/alpha,alpha-Trehalose is linked to BBDE_2104 [msmX] (relation type not given).
  Aldotetraouronic acid is linked to the complex of BBDE_1982 [lplC]/BBDE_2024 [lplC]/BBDE_0230 [lplC] + BBDE_0229 [lplB]/BBDE_1983 [lplB]/BBDE_2025 [lplB] + BBDE_0228 [lplA] group (BBDE_0228 [lplA], BBDE_1984 [lplA], BBDE_2000 [lplA], BBDE_2023 [lplA]) (relation type not given).
  Oligopeptide is linked to the complex of BBDE_1415 [oppF] + BBDE_1416 [oppC] + BBDE_1417 [oppB] + BBDE_1418 [oppA]/BBDE_1419 [oppA]/BBDE_0762 [oppA] (relation type not given).
  Cellobiose is linked to the complex of BBDE_2104 [msmX] + BBDE_0129 [cebG] + BBDE_0128 [cebF] + BBDE_0127 [cebE] (relation type not given).
  alpha-1,5-L-Arabinobiose/alpha-1,5-L-Arabinotriose/alpha-1,5-L-Arabinotetraose is linked to BBDE_2104 [msmX] (relation type not given).
  Chitobiose is linked to BBDE_2104 [msmX] (relation type not given).
  D-Glucose/D-Mannose is linked to BBDE_2104 [msmX] (relation type not given).
  Zinc cation is linked to BBDE_1776 [znuA] (relation type not given).
  AI-2/D-Ribose/D-Xylose is linked to the complex of BBDE_0160 [rbsA]/BBDE_1973 [rbsA] + BBDE_1972 [rbsC]/BBDE_0161 [rbsC] + BBDE_0162 [rbsB]/BBDE_1971 [rbsB] (relation type not given).
  Biotin is linked to the complex of BBDE_1272 [bioM] + BBDE_0341 [bioY] (relation type not given).
  Biotin is linked to the complex of BBDE_0778 [ecfT]/BBDE_1264 [ecfT] + BBDE_0341 [bioY] (relation type not given).

Genes
  BBDE_2104: ABC transporter ATP-binding component [K10112; EC 7.5.2.-]
  BBDE_2067: putative ABC transporter substrate binding component [K15770]
  BBDE_2066: putative ABC transporter permease component [K15771]
  BBDE_2065: putative ABC transporter permease component [K15772]
  BBDE_0538: putative sugar ABC transporter substrate binding component [K10117]
  BBDE_2043: putative ABC transporter substrate binding component [K10117]
  BBDE_2093: sugar ABC transporter substrate binding component [K10117]
  BBDE_0466: putative ABC transporter substrate binding component [K10117]
  BBDE_2030: putative ABC transporter substrate binding component [K10117]
  BBDE_0115: sugar ABC transporter substrate binding component [K10117]
  BBDE_0539: putative sugar ABC transporter permease component [K10118]
  BBDE_2042: putative ABC transporter permease component [K10118]
  BBDE_2092: sugar ABC transporter permease component [K10118]
  BBDE_0467: putative ABC transporter permease component [K10118]
  BBDE_2029: putative ABC transporter permease component [K10118]
  BBDE_0116: putative ABC transporter permease component [K10118]
  BBDE_0540: putative sugar ABC transporter permease component [K10119]
  BBDE_2041: putative ABC transporter permease component [K10119]
  BBDE_2091: sugar ABC transporter permease component [K10119]
  BBDE_0468: putative ABC transporter permease component [K10119]
  BBDE_2028: putative ABC transporter permease component [K10119]
  BBDE_2033: putative ABC transporter permease component [K10119]
  BBDE_0228: putative ABC transporter substrate binding component [K17318]
  BBDE_1984: putative ABC transporter substrate binding component [K17318]
  BBDE_2000: putative ABC transporter substrate binding component [K17318]
  BBDE_2023: putative ABC transporter substrate binding component [K17318]
  BBDE_0229: putative ABC transporter permease component [K17319]
  BBDE_1983: ABC transporter permease component [K17319]
  BBDE_2025: putative ABC transporter permease component [K17319]
  BBDE_1982: ABC transporter permease component [K17320]
  BBDE_2024: putative ABC transporter permease component [K17320]
  BBDE_0230: putative ABC transporter permease component [K17320]
  BBDE_0127: putative ABC transporter substrate binding component [K10240]
  BBDE_0128: putative ABC transporter permease component [K10241]
  BBDE_0129: putative ABC transporter permease component [K10242]
  BBDE_0543: putative ABC transporter substrate binding component [K10546]
  BBDE_1951: putative sugar ABC transporter substrate binding component [K10546]
  BBDE_0545: putative sugar ABC transporter permease component [K10547]
  BBDE_1949: putative sugar ABC transporter permease component [K10547]
  BBDE_0544: putative ABC transporter ATP-binding component [K10548; EC 7.5.2.-]
  BBDE_1950: putative sugar ABC transporter ATP-binding component [K10548; EC 7.5.2.-]
  BBDE_0162: ribose ABC transporter substrate binding component [K10439]
  BBDE_1971: sugar ABC transporter substrate binding component [K10439]
  BBDE_1972: sugar ABC transporter permease component [K10440]
  BBDE_0161: ribose ABC transporter permease component [K10440]
  BBDE_0160: ribose ABC transporter ATP-binding component [K10441; EC 7.5.2.7]
  BBDE_1973: sugar ABC transporter ATP-binding component [K10441; EC 7.5.2.7]
  BBDE_0163: conserved hypothetical protein [K06726; EC 5.4.99.62]
  BBDE_0369: phosphate ABC transporter substrate binding component [K02040]
  BBDE_0370: truncated phosphate ABC transporter permease component [K02037]
  BBDE_0371: truncated phosphate ABC transporter permease component [K02037]
  BBDE_0372: phosphate ABC transporter permease component [K02038]
  BBDE_0373: phosphate ABC transporter ATP-binding component [K02036; EC 7.3.2.1]
  BBDE_0752: glutamate ABC transporter substrate-binding and permease components [K10036, K10037]
  BBDE_0753: glutamate ABC transporter ATP-binding component [K10038; EC 7.4.2.1]
  BBDE_0755: glutamate ABC transporter substrate binding component [K10005]
  BBDE_1165: ABC transporter substrate binding component [K10005]
  BBDE_0756: glutamate ABC transporter permease component [K10006]
  BBDE_0757: glutamate ABC transporter permease component [K10007]
  BBDE_0754: glutamate ABC transporter ATP-binding component [K10008; EC 7.4.2.1]
  BBDE_0669: putative amino acid ABC transporter substrate binding component [K02424]
  BBDE_0670: putative amino acid ABC transporter permease component [K10009]
  BBDE_0577: branched-chain amino acid ABC transporter substrate binding component [K01999]
  BBDE_0091: putative ABC transporter substrate binding component [K01999]
  BBDE_0090: putative ABC transporter substrate binding component [K01999]
  BBDE_0578: branched-chain amino acid ABC transporter permease component [K01997]
  BBDE_0086: putative ABC transporter permease component [K01997]
  BBDE_0579: branched-chain amino acid ABC transporter permease component [K01998]
  BBDE_0087: putative ABC transporter permease component [K01998]
  BBDE_0580: branched-chain amino acid ABC transporter ATP-binding component [K01995]
  BBDE_0088: putative ABC transporter ATP-binding component [K01995]
  BBDE_0089: putative ABC transporter ATP-binding component [K01996]
  BBDE_0581: branched-chain amino acid ABC transporter ATP-binding component [K01996]
  BBDE_0662: putative lipoprotein [K02073]
  BBDE_0674: metal ion ABC transporter substrate binding component [K02073]
  BBDE_1322: putative metal ABC transporter substrate binding component [K02073]
  BBDE_0665: putative ABC transporter permease component [K02072]
  BBDE_0673: metal ion ABC transporter permease component [K02072]
  BBDE_1320: putative metal ABC transporter permease component [K02072]
  BBDE_0663: putative ABC transporter ATP-binding component [K02071]
  BBDE_0672: metal ion ABC transporter ATP-binding component [K02071]
  BBDE_1321: putative metal ABC transporter ATP-binding component [K02071]
  BBDE_1418: dipeptide ABC transporter substrate binding component [K15580]
  BBDE_1419: conserved hypothetical protein [K15580]
  BBDE_0762: putative ABC transporter substrate binding component [K15580]
  BBDE_1417: dipeptide ABC transporter permease component [K15581]
  BBDE_1416: dipeptide ABC transporter permease component [K15582]
  BBDE_1415: dipeptide ABC transporter ATP-binding component [K10823, K15583]
  BBDE_1776: conserved hypothetical protein [K09815]
  BBDE_0341: conserved hypothetical protein [K03523]
  BBDE_1272: ABC transporter ATP-binding component [K16784; EC 7.6.2.-]
  BBDE_0778: cobalt ABC transporter permease component [K16785]
  BBDE_1264: ABC transporter permease component [K16785]
  BBDE_0614: cell division protein [K09811]
  BBDE_0613: cell division ATP-binding protein [K09812]
  BBDE_0482: conserved hypothetical protein [K14698; EC 7.-.-.-]
  BBDE_0481: conserved hypothetical protein [K14699; EC 7.-.-.-]
  BBDE_1988: ABC transporter ATP-binding and permease components [K18889]
  BBDE_1987: ABC transporter ATP-binding and permease components [K18890]
  BBDE_1569: ABC transporter ATP-binding component [K18887]
  BBDE_0142: putative ABC transporter ATP-binding and permease components [K18887]
  BBDE_1568: ABC transporter ATP-binding component [K18888]
  BBDE_0143: putative ABC transporter ATP-binding and permease components [K18888]
  BBDE_1808: ABC transporter ATP-binding component [K16014]

Compounds on the reference map, across all species
Orthophosphate; L-Glutamate; D-Glucose; Heme; Manganese; Glycine; Zinc cation; L-Alanine; L-Lysine; L-Aspartate; Glutathione; Sulfate; L-Arginine; L-Glutamine; L-Serine; Copper; L-Ornithine; L-Phenylalanine; Urea; Nitrite; Sucrose; sn-Glycerol 3-phosphate; D-Fructose; Oligopeptide; Dipeptide; Choline; Glycerol; Biotin; D-Ribose; L-Leucine; Putrescine; L-Histidine; myo-Inositol; N-Acetyl-D-glucosamine; L-Proline; L-Amino acid; D-Mannose; Cobalt ion; D-Xylose; L-Valine; Cellobiose; L-Threonine; Maltose; Adenosine; Lactose; Nitrate; Taurine; Riboflavin; L-Arabinose; HCO3-; Nickel; Inosine; Uridine; Spermidine; Thiosulfate; Deoxyguanosine; D-Galacturonate; Lipopolysaccharide; Thiamine; Xylitol; Guanosine; Mannitol; L-Isoleucine; 5-Aminolevulinate; Pectate; Cytidine; Carnitine; L-Cystine; Raffinose; Erythritol; Deoxyuridine; Deoxyadenosine; Betaine; D-Sorbitol; D-Methionine; Phospholipid; Deoxycytidine; Choline sulfate; Cyclomaltodextrin; alpha,alpha-Trehalose; Orthophosphoric monoester; Hydroxyproline; Inositol 1-phosphate; 4-Trimethylammoniobutanoate; 4-Amino-5-hydroxymethyl-2-methylpyrimidine; Sodium cation; Cyanate; D-Allose; Phthalate; Xylobiose; Bacitracin; Chitobiose; Nopaline; D-Rhamnose; Xanthosine; Lipoprotein; Maltotriose; Maltodextrin; Oleandomycin; Isomaltotriose; Digalacturonate; 2-Aminoethylphosphonate; Galactose oligosaccharide; Methyl beta-D-galactoside; (E)-4-(Trimethylammonio)but-2-enoate; Octopine; Ciprofloxacin; Melibiose; Deoxyinosine; Vitamin B12; Fe(III)hydroxamate; Fe(III)dicitrate; Fe-enterobactin; Molybdate; Norfloxacin; Capsular polysaccharide; Lipo-oligosaccharide; Teichoic acid; Hemine; Sparfloxacin; Moxifloxacin; Polymyxin B; Colistin sulfate; Fe2+; Fe3+; Alkanesulfonate; Coelichelin; AI-2; Mannopine; Nickel(2+); N-Formyl-4-amino-5-aminomethyl-2-methylpyrimidine; alpha-1,5-L-Arabinobiose; alpha-1,5-L-Arabinotriose; alpha-1,5-L-Arabinotetraose; Aldotetraouronic acid; Tungstate; D-Galactofuranose; S-Methyl-L-cysteine; Maltotetraose
